# Degradation of aromatic compounds - Leptotrichia hongkongensis
KEGG pathway lhg01220
Organism: Leptotrichia hongkongensis (Prokaryotes > Bacteria > Fusobacteriota > Leptotrichia)
The steps and any description are KEGG's general ones. This genome's genes are matched to them by orthology.
Only part of this genome's gene assignments is listed here.
Class: Pathway map

Microorganisms are known to be capable of degrading diverse chemical substances including man-made chemicals in the environment that are mostly aromatic compounds. This diagram illustrates combination patterns of reaction modules for biodegradation of aromatic compounds, consisting of three main types of ring dihydroxylation modules, followed by meta- or ortho-cleavage modules, together with an optional preprocessing module for converting methyl group to carboxyl group on the aromatic ring.

## Reactions
Acetaldehyde => Acetyl-CoA. Acetaldehyde + CoA + NAD+ <=> Acetyl-CoA + NADH + H+ (R00228, EC 1.2.1.10). Catalysed by acetaldehyde dehydrogenase / alcohol dehydrogenase: JMUB5056_0414.
2-Carboxy-2,5-dihydro-5-oxofuran-2-acetate => 2-Oxo-2,3-dihydrofuran-5-acetate. 2-Carboxy-2,5-dihydro-5-oxofuran-2-acetate <=> 2-Oxo-2,3-dihydrofuran-5-acetate + CO2 (R03470, EC 4.1.1.44). Catalysed by 4-carboxymuconolactone decarboxylase: JMUB5056_0640.
1-Hydroxymethylnaphthalene => 1-Naphthaldehyde. 1-Hydroxymethylnaphthalene + NAD+ <=> 1-Naphthaldehyde + NADH + H+ (R06917, EC 1.1.1.1). Catalysed by acetaldehyde dehydrogenase / alcohol dehydrogenase: JMUB5056_0414; alcohol dehydrogenase, propanol-preferring: JMUB5056_0567.
(2-Naphthyl)methanol => 2-Naphthaldehyde. (2-Naphthyl)methanol + NAD+ <=> 2-Naphthaldehyde + NADH + H+ (R06927, EC 1.1.1.1). Catalysed by acetaldehyde dehydrogenase / alcohol dehydrogenase: JMUB5056_0414; alcohol dehydrogenase, propanol-preferring: JMUB5056_0567.
